C_symbiosum (DriesClose/Validation-PaRMMoSaHN): hydrogen sulfide biosynthesis II (mammalian)
Organism: an organism or community that the file does not name
8 reactions and 3 genes.

1. L-homocysteine hydrogen-sulfide-lyase (deaminating; 2-oxobutanoate-forming), EC 4.4.1.2
   H2O + Homocysteine -> H+ + NH3 + 2-Oxobutyrate + H2S  (cytosol)
   Genes: NOEMGP_01710

2. L-serine hydro-lyase (adding hydrogen sulfide, L-cysteine-forming), EC 4.2.1.22, 4.2.1.21
   H+ + L-Serine + H2S <-> H2O + L-Cysteine  (cytosol)
   Genes: NOEMGP_05160 or NOEMGP_13155

3. L-Cysteine hydrogen-sulfide-lyase (deaminating; pyruvate-forming), EC 4.4.1.1, 4.2.1.15
   H2O + L-Cysteine -> H+ + Pyruvate + NH3 + H2S  (cytosol)
   Genes: NOEMGP_01710

4. L-homocysteine hydrogen-sulfide-lyase, EC 4.4.1.2
   Homocysteine <-> H+ + H2S + 2-Aminobut-2-enoate  (cytosol)
   Genes: NOEMGP_01710

5. 2-Aminobut-2-enoate aminohydrolase (spontaneous), EC 4.4.1.2
   H2O + 2-Aminobut-2-enoate -> NH3 + 2-Oxobutyrate  (cytosol)
   Genes: NOEMGP_01710

6. L-Serine hydro-lyase (adding homocysteine), EC 4.2.1.22, 4.2.1.21
   L-Serine + Homocysteine <-> H2O + Cystathionine  (cytosol)
   Genes: NOEMGP_05160 or NOEMGP_13155

7. L-Serine hydro-lyase (adding homocysteine), EC 4.2.1.22, 4.2.1.21
   L-Serine + Selenohomocysteine <-> H2O + Selenocystathionine  (cytosol)
   Genes: NOEMGP_05160 or NOEMGP_13155

8. L-serine hydro-lyase (adding homocysteine; L-cystathionine-forming), EC 4.2.1.22, 4.2.1.21
   L-Serine + Homocysteine <-> H2O + (2R)-2-azaniumyl-4-{[(2R)-2-azaniumyl-2-carboxylatoethyl]sulfanyl}butanoate  (cytosol)
   Genes: NOEMGP_05160 or NOEMGP_13155

Genes: NOEMGP_01710, NOEMGP_05160, NOEMGP_13155